39777.0 (lanl/friendlyNets): Exchange and demand reactions
Organism: Veillonella atypica
81 reactions.

Boundary reactions, extracellular space, both ways: H+; Fumarate; Nitrite; Succinate; L-methionine R-oxide; Pb; PPi; Putrescine; Salicin; L-Proline; Na+; Cd2+; Cbl; GLUM; D-Fructose; L-Glutamate; Cu2+; L-Leucine; D-Mannitol; Cys-Gly; NH3; Maltose; K+; Phosphate; L-Methionine; Zn2+; Sucrose; Dulcose; D-Methionine; L-Aspartate; N-Acetyl-D-glucosamine; L-Alanine; Gly-Cys; Ursin; Sorbitol; D-Alanine; L-Malate; D-Mannose; Fe2+; Ornithine; L-Lysine; Mn2+; Co2+; L-Methionine S-oxide; 2-Oxoglutarate; Hg2+; D-Glucose; Nitrate; TRHL; D-Ribose; Mg; L-Isoleucine; BIOT; L-Ascorbate; Vitamin B12; Uracil; L-Glutamine; L-Valine; Calomide; Ala-Ala; Cl-; Oxalate; Formate; H2O; fe3; O2; CO2.
Boundary reactions, cytosol, leaves the system: S-Adenosyl-4-methylthio-2-oxobutanoate; Biomass; glycogen(n-1).
Boundary reactions, extracellular space, enters the system: Thiamin; Ciliatine; Deoxyadenosine; Folate; GSH; HYXN; Ca2+; XAN; Dephospho-CoA; Glycogen; 1,2-Diacyl-sn-glycerol dioctadecanoyl.